Path2Models BMID000000142106: C5-Branched dibasic acid metabolism
Organism: Lawsonia intracellularis N343
1 reaction and 1 gene.
The model assigns no subsystems; reactions are grouped by the KEGG pathway of their KEGG reaction, so a group may be only a fragment of its pathway. Arrows are two-way because the pipeline did not curate directions.

1. pyruvate:pyruvate acetaldehydetransferase (decarboxylating), EC 2.2.1.6, 4.1.3.18
   H(+) + 2 pyruvate <=> CO(2) + 2-acetyllactate  (intracellular)
   Genes: LAW_RS00585